# Carbon fixation pathways in prokaryotes - Mycobacterium tuberculosis BT1
KEGG pathway mtut00720
Organism: Mycobacterium tuberculosis BT1 (Prokaryotes > Bacteria > Actinomycetota > Mycobacterium)
The steps and any description are KEGG's general ones. This genome's genes are matched to them by orthology.
Class: Metabolism > Energy metabolism

Carbon fixation is an important pathway for autotrophs living in various environments. Plants and cyanobacteria fix CO2 as organic compounds using solar energy mainly by the reductive pentose phosphate cycle (also called Calvin cycle, Calvin-Benson cycle, or Calvin-Benson-Bassham cycle). There are, at least, five additional carbon fixation pathways known to exist in autotrophic bacteria and archaea, which differ in reducing compounds, energy source, and oxygen sensitivity of enzymes. (i) The reductive citric acid cycle (Arnon-Buchanan cycle) is found in microaerophiles and anaerobes, such as green sulfur bacteria. In one complete turn of this cycle, four molecules of CO2 are fixed by the enzymes that are sensitive to oxygen, resulting in the production of one molecule of oxaloacetate, which is itself an intermediate of the cycle. (ii) The reductive acetyl-CoA pathway (Wood-Ljungdahl pathway) is found in strictly anaerobic bacteria and archaea (Proteobacteria, Planctomycetes, Spirochaetes, and Euryarchaeota), some of which are methane-forming. A bifunctional enzyme, carbon monoxide dehydrogenase/acetyl-CoA synthase, catalyzes the reactions from CO2 to CO and from CO2 to a methyl group, and then to generate acetyl-CoA. (iii) The 3-hydroxypropionate bicycle is found in some green non-sulphur bacteria of the family Chloroflexaceae. In one complete turn of this bicycle, three molecules of bicarbonate are converted into one molecule of pyruvate. In addition, this bicycle provides the secondary benefit of useful intermediates for biosynthesis: acetyl-CoA, glyoxylate, and succinyl-CoA. (iv) The hydroxypropionate-hydroxybutyrate cycle is found in aerobic Crenarchaeota, Acidianus, Metallosphaera, and Sulfolobales. Some of the intermediates and the carboxylation reactions are the same as in the 3-hydroxypropionate bicycle. One complete turn of this cycle generates two molecules of acetyl-CoA, one of which is reutilized in the the cycle and the other is removed for cell material biosynthesis. (v) The dicarboxylate-hydroxybutyrate cycle was named after its intermediates: succinate (a kind of dicarboxylate) and hydroxybutyrate. This cycle has been found only in Ignicoccus hospitals, a strictly anaerobic hyperthermophilic archaea. Recent genome study suggests that this cycle may exist in Desulfurococcales (to which Ignicoccus belongs) and Thermoproteales (a taxon close to the origin of archaea). The first half of the cycle, from acetyl-CoA to succinate-CoA, corresponds to the reductive citric acid cycle and the latter half of the cycle, from succinate-CoA to two molecules of acetyl-CoA, corresponds to the hydroxypropionate-hydroxybutyrate cycle.

Reactions
Succinate <=> Fumarate. Quinone + Succinate <=> Hydroquinone + Fumarate (R02164, EC 1.3.5.1). Catalysed by succinate dehydrogenase flavoprotein subunit: HKBT1_0265, sdhA (HKBT1_3498); succinate dehydrogenase iron-sulfur subunit: HKBT1_0264, sdhB (HKBT1_3499); succinate dehydrogenase cytochrome b subunit: sdhC (HKBT1_3496); succinate dehydrogenase membrane anchor subunit: sdhD (HKBT1_3497); succinate dehydrogenase flavoprotein subunit: frdA (HKBT1_1655); succinate dehydrogenase iron-sulfur subunit: frdB (HKBT1_1656); succinate dehydrogenase subunit C: frdC (HKBT1_1657).
Fumarate <=> (S)-Malate. (S)-Malate <=> Fumarate + H2O (R01082, EC 4.2.1.2). Catalysed by fumarate hydratase, class II: fumC (HKBT1_1163).
Pyruvate => Phosphoenolpyruvate. ATP + Pyruvate + Orthophosphate <=> AMP + Phosphoenolpyruvate + Diphosphate (R00206, EC 2.7.9.1). Catalysed by pyruvate, orthophosphate dikinase: ppdK (HKBT1_1193).
Pyruvate => Oxaloacetate. ATP + Pyruvate + HCO3- <=> ADP + Orthophosphate + Oxaloacetate (R00344, EC 6.4.1.1). Catalysed by pyruvate carboxylase: pca (HKBT1_3116).
Oxaloacetate => (S)-Malate. (S)-Malate + NAD+ <=> Oxaloacetate + NADH + H+ (R00342, EC 1.1.1.37). Catalysed by malate dehydrogenase: mdh (HKBT1_1318).

Modules complete in this genome
Phosphate acetyltransferase-acetate kinase pathway, acetyl-CoA => acetate (M00579)
